Murein Recycling in an organism or community that the file does not name
Subsystem of SRR9222456.asm1 (Gibbons-Lab/2021_microbiome_course_data), a genome-scale metabolic model of an organism or community that the file does not name. It holds 26 reactions and 24 genes.
The model file names no subsystems; reactions are grouped by the subsystem or pathway that their identifiers have in BiGG, VMH, KEGG or MetaCyc, so a group may be only a fragment of its pathway.

1. D-alanine-D-alanine dipeptidase (ALAALAD), EC 3.4.13.22
   D-Alanyl-D-alanine + H2O => 2 D-Alanine  (cytosol)
   Genes: k79_135_82 or k79_143_90

2. L-alanyl-gamma-L-glutamate peptidase (LALGP), EC 3.4.13.18
   L-alanine-L-glutamate + H2O => L-Alanine + L-Glutamate  (cytosol)
   Genes: k79_34_12 or k79_53_41

3. Murein D,D-endopeptidase (murein5px4p) (periplasm) (MDDEP3pp)
   H2O + Two disacharide linked murein units, pentapeptide crosslinked tetrapeptide (A2pm->D-ala) (middle of chain) => Two linked disacharide pentapeptide and tetrapeptide murein units (uncrosslinked, middle of chain)  (periplasm)
   Genes: k79_133_11 or k79_143_101

4. Murein D,D-endopeptidase (murein4px4px4p) (periplasm) (MDDEP4pp)
   H2O + Three disacharide linked murein units (tetrapeptide crosslinked tetrapeptide (A2pm->D-ala) & tetrapeptide corsslinked tetrapeptide (A2pm->D-ala)) (middle of chain) => Three disacharide linked murein units (tetrapeptide crosslinked tetrapeptide (A2pm->D-ala), one uncrosslinked tetrapaptide) (middle of chain)  (periplasm)
   Genes: k79_133_11 or k79_143_101

5. Murein lytic transglycosylase (murein4px4p4p) (periplasm) (MLTGY4pp)
   Three disacharide linked murein units (tetrapeptide crosslinked tetrapeptide (A2pm->D-ala), one uncrosslinked tetrapaptide) (middle of chain) => N-Acetyl-D-glucosamine(anhydrous)N-Acetylmuramyl-tetrapeptide + Two disacharide linked murein units, tetrapeptide corsslinked tetrapeptide (A2pm->D-ala) (middle of chain)  (periplasm)

6. N-Acetyl-D-glucosamine(anhydrous)N-Acetylmuramyl-tetrapeptide amidase (periplasm) (AGM4PApp)
   N-Acetyl-D-glucosamine(anhydrous)N-Acetylmuramyl-tetrapeptide + H2O => L-alanine-D-glutamate-meso-2,6-diaminoheptanedioate-D-alanine + N-Acetyl-D-glucosamine(anhydrous)N-Acetylmuramic acid  (periplasm)
   Genes: k79_42_21 or k79_6_24 or k79_83_9

7. Tetrapeptide (LalaDgluMdapDala) transport via ABC system (periplasm) (4PEPTabcpp)
   L-alanine-D-glutamate-meso-2,6-diaminoheptanedioate-D-alanine [periplasm] + ATP [cytosol] + H2O [cytosol] => L-alanine-D-glutamate-meso-2,6-diaminoheptanedioate-D-alanine [cytosol] + ADP [cytosol] + H+ [cytosol] + Phosphate [cytosol]
   Genes: k79_35_2 or k79_82_10 or (k79_109_98 and k79_35_2 and k79_82_10) or (k79_110_17 and k79_82_11 and k79_82_9) or (k79_110_17 and k79_73_43 and k79_82_11 and k79_82_9)

8. Tetrapeptide L,D-carboxypeptidase (4PCP)
   L-alanine-D-glutamate-meso-2,6-diaminoheptanedioate-D-alanine + H2O => L-alanine-D-glutamate-meso-2,6-diaminoheptanedioate + D-Alanine  (cytosol)
   Genes: k79_16_65 or k79_77_129

9. UDP-N-acetylmuramate:L-alanyl-gamma-D-glutamyl-meso-diaminopimelate ligase (UM3PL)
   L-alanine-D-glutamate-meso-2,6-diaminoheptanedioate + ATP + UDP-N-acetylmuramate => ADP + H+ + Phosphate + UDP-N-acetylmuramoyl-L-alanyl-D-gamma-glutamyl-meso-2,6-diaminopimelate  (cytosol)
   Genes: k79_151_76

10. UDP-N-acetylmuramate:L-alanyl-gamma-D-glutamyl-meso-diaminopimelate-D-alanine ligase (UM4PL)
   L-alanine-D-glutamate-meso-2,6-diaminoheptanedioate-D-alanine + ATP + UDP-N-acetylmuramate => ADP + H+ + Phosphate + UDP-N-acetylmuramoyl-L-alanyl-D-gamma-glutamyl-meso-2,6-diaminopimelate-D-alanine  (cytosol)
   Genes: k79_151_76

11. UDP-N-acetylmuramoyl-L-alanyl-D-gamma-glutamyl-meso-2,6-diaminopimelate-D-alanine L,D-carboxypeptidase (UM4PCP)
   H2O + UDP-N-acetylmuramoyl-L-alanyl-D-gamma-glutamyl-meso-2,6-diaminopimelate-D-alanine => D-Alanine + UDP-N-acetylmuramoyl-L-alanyl-D-gamma-glutamyl-meso-2,6-diaminopimelate  (cytosol)
   Genes: k79_16_65 or k79_77_129

12. GlcNAc-anhMurNAc tetrapeptide transport in via proton symport (periplasm) (AGM4Pt2pp)
   N-Acetyl-D-glucosamine(anhydrous)N-Acetylmuramyl-tetrapeptide [periplasm] + H+ [periplasm] => N-Acetyl-D-glucosamine(anhydrous)N-Acetylmuramyl-tetrapeptide [cytosol] + H+ [cytosol]

13. N-Acetyl-D-glucosamine(anhydrous)N-Acetylmuramyl-tetrapeptide L,D-carboxypeptidase (AGM4PCP)
   N-Acetyl-D-glucosamine(anhydrous)N-Acetylmuramyl-tetrapeptide + H2O => D-Alanine + N-Acetyl-D-glucosamine(anhydrous)N-Acetylmuramyl-tripeptide  (cytosol)
   Genes: k79_16_65 or k79_77_129

14. N-Acetyl-D-glucosamine(anhydrous)N-Acetylmuramyl-tripeptide amidase (AGM3PA)
   N-Acetyl-D-glucosamine(anhydrous)N-Acetylmuramyl-tripeptide + H2O => L-alanine-D-glutamate-meso-2,6-diaminoheptanedioate + N-Acetyl-D-glucosamine(anhydrous)N-Acetylmuramic acid  (cytosol)

15. N-Acetyl-D-glucosamine(anhydrous)N-Acetylmuramyl beta -1,4-N-acetylglucosaminidase (AGMH)
   N-Acetyl-D-glucosamine(anhydrous)N-Acetylmuramic acid + H2O => N-Acetyl-D-glucosamine + 1,6-anhydrous-N-Acetylmuramate  (cytosol)

16. N-acetylglucosamine kinase (ACGAMK), EC 2.7.1.59
   N-Acetyl-D-glucosamine + ATP => N-Acetyl-D-glucosamine 6-phosphate + ADP + H+  (cytosol)
   Genes: k79_110_23 or k79_148_34 or k79_83_1

17. 1,6-anhydrous-N-Acetylmuramate kinase (ANHMK)
   1,6-anhydrous-N-Acetylmuramate + ATP + H2O => N-acetylmuramate 6-phosphate + ADP + H+  (cytosol)
   Genes: k79_148_39

18. N-Acetyl-D-glucosamine(anhydrous)N-Acetylmuramyl-tetrapeptide beta -1,4-N-acetylglucosaminidase (AGM4PH)
   N-Acetyl-D-glucosamine(anhydrous)N-Acetylmuramyl-tetrapeptide + H2O => N-Acetyl-D-glucosamine + 1,6-anhydrous-N-Acetylmuramyl-tetrapeptide  (cytosol)

19. Anhydrous-N-Acetylmuramyl-tetrapeptide L,D-carboxypeptidase (AM4PCP)
   1,6-anhydrous-N-Acetylmuramyl-tetrapeptide + H2O => D-Alanine + 1,6-anhydrous-N-Acetylmuramyl-tripeptide  (cytosol)
   Genes: k79_16_65 or k79_77_129

20. Anhydrous-N-Acetylmuramyl-tripeptide amidase (AM3PA)
   1,6-anhydrous-N-Acetylmuramyl-tripeptide + H2O => L-alanine-D-glutamate-meso-2,6-diaminoheptanedioate + 1,6-anhydrous-N-Acetylmuramate  (cytosol)

21. Murein D,D-endopeptidase (murein4px4p) (periplasm) (MDDEP1pp)
   H2O + Two disacharide linked murein units, tetrapeptide corsslinked tetrapeptide (A2pm->D-ala) (middle of chain) => Two linked disacharide tetrapeptide murein units (uncrosslinked, middle of chain)  (periplasm)
   Genes: k79_133_11 or k79_143_101

22. Murein lytic transglycosylase (murein4p4p) (periplasm) (MLTGY1pp)
   Two linked disacharide tetrapeptide murein units (uncrosslinked, middle of chain) => 2 N-Acetyl-D-glucosamine(anhydrous)N-Acetylmuramyl-tetrapeptide  (periplasm)

23. Murein L,D-endopeptidase (murein5px3p) (periplasm) (MLDEP2pp)
   H2O + Two disacharide linked murein units, pentapeptide corsslinked tripeptide (A2pm->A2pm) (middle of chain) => Two linked disacharide pentapeptide and tripeptide murein units (uncrosslinked, middle of chain)  (periplasm)
   Genes: k79_133_11 or k79_83_70

24. Murein lytic transglycosylase (murein4p3p) (periplasm) (MLTGY2pp)
   Two linked disacharide tetrapeptide and tripeptide murein units (uncrosslinked, middle of chain) => N-Acetyl-D-glucosamine(anhydrous)N-Acetylmuramyl-tripeptide + N-Acetyl-D-glucosamine(anhydrous)N-Acetylmuramyl-tetrapeptide  (periplasm)

25. N-Acetyl-D-glucosamine(anhydrous)N-Acetylmuramyl-tripeptide amidase (periplasm) (AGM3PApp)
   N-Acetyl-D-glucosamine(anhydrous)N-Acetylmuramyl-tripeptide + H2O => L-alanine-D-glutamate-meso-2,6-diaminoheptanedioate + N-Acetyl-D-glucosamine(anhydrous)N-Acetylmuramic acid  (periplasm)
   Genes: k79_42_21 or k79_6_24 or k79_83_9

26. Tripeptide (LalaDgluMdap) transport via ABC system (periplasm) (3PEPTabcpp)
   L-alanine-D-glutamate-meso-2,6-diaminoheptanedioate [periplasm] + ATP [cytosol] + H2O [cytosol] => L-alanine-D-glutamate-meso-2,6-diaminoheptanedioate [cytosol] + ADP [cytosol] + H+ [cytosol] + Phosphate [cytosol]
   Genes: k79_35_2 or k79_82_10 or (k79_109_98 and k79_35_2 and k79_82_10) or (k79_110_17 and k79_73_43 and k79_82_11 and k79_82_9)